Cardiolipin Biosynthesis CL(8:0/i-20:0/a-21:0/a-25:0) (SMP0526433)

Organism: Mus musculus
Category: Metabolite Pathway / Metabolic

Description:
Cardiolipin (CL) is an important component of the inner mitochondrial membrane where it constitutes about 20% of the total lipid composition. It is essential for the optimal function of numerous enzymes that are involved in mitochondrial energy metabolism (Wikipedia). Cardiolipin biosynthesis occurs mainly in the mitochondria, but there also exists an alternative synthesis route for CDP-diacylglycerol that takes place in the endoplasmic reticulum. This second route may supplement this pathway. All membrane-localized enzymes are coloured dark green in the image. First, dihydroxyacetone phosphate (or glycerone phosphate) from glycolysis is used by the cytosolic enzyme glycerol-3-phosphate dehydrogenase [NAD(+)] to synthesize sn-glycerol 3-phosphate. Second, the mitochondrial outer membrane enzyme glycerol-3-phosphate acyltransferase esterifies an acyl-group to the sn-1 position of sn-glycerol 3-phosphate to form 1-acyl-sn-glycerol 3-phosphate (lysophosphatidic acid or LPA). Third, the enzyme 1-acyl-sn-glycerol-3-phosphate acyltransferase converts LPA into phosphatidic acid (PA or 1,2-diacyl-sn-glycerol 3-phosphate) by esterifying an acyl-group to the sn-2 position of the glycerol backbone. PA is then transferred to the inner mitochondrial membrane to continue cardiolipin synthesis. Fourth, magnesium-dependent phosphatidate cytidylyltransferase catalyzes the conversion of PA into CDP-diacylglycerol. Fifth, CDP-diacylglycerol--glycerol-3-phosphate 3-phosphatidyltransferase synthesizes phosphatidylglycerophosphate (PGP). Sixth, phosphatidylglycerophosphatase and protein-tyrosine phosphatase dephosphorylates PGP to form phosphatidylglycerol (PG). Last, cardiolipin synthase catalyzes the synthesis of cardiolipin by transferring a phosphatidyl group from a second CDP-diacylglycerol to PG. It requires a divalent metal cation cofactor.

Reactions among these elements:
1. Dihydroxyacetone phosphate + NADH => Glycerol 3-phosphate + NAD; enzyme: Glycerol-3-phosphate dehydrogenase [NAD(+)], cytoplasmic (Gpd1)
2. Octanoyl-CoA + Glycerol 3-phosphate => Coenzyme A + LysoPA(8:0/0:0); enzyme: Glycerol-3-phosphate acyltransferase (Gpam)
3. LysoPA(8:0/0:0) + Isoeicosanoyl-CoA => Coenzyme A + PA(8:0/i-20:0); enzyme: 1-Acyl-sn-glycerol-3-phosphate acyltransferase epsilon

Proteins:
Glycerol-3-phosphate dehydrogenase [NAD(+)], cytoplasmic (Gpd1, P13707); Glycerol-3-phosphate dehydrogenase [NAD(+)], cytoplasmic (Gpd1, Q5DTS5); 1-Acyl-sn-glycerol-3-phosphate acyltransferase epsilon (Agpat5, Q9D1E8); 1-acyl-sn-glycerol-3-phosphate acyltransferase epsilon (Agpat5, Q8CGN6); Phosphatidate cytidylyltransferase 2 (Cds2, Q99L43); Phosphatidate cytidylyltransferase 2 (Cds2, Q6NSU1); CDP-diacylglycerol--glycerol-3-phosphate 3-phosphatidyltransferase, mitochondrial (Pgs1, Q8BHF7); CDP-diacylglycerol--glycerol-3-phosphate 3-phosphatidyltransferase, mitochondrial (Pgs1, Q8R4R7); Phosphatidylglycerophosphatase and protein-tyrosine phosphatase 1 (Ptpmt1, Q66GT5); Phosphatidylglycerophosphatase and protein-tyrosine phosphatase 1 (Ptpmt1, Q9D622); Glycerol-3-phosphate acyltransferase; Cardiolipin synthase

Genes in the diagram:
Gpam, Crls1

Metabolites:
CDP-DG(a-21:0/a-25:0); Coenzyme A; Cytidine monophosphate; Cytidine triphosphate; Dihydroxyacetone phosphate; Glycerol 3-phosphate; Hydrogen Ion; Isoeicosanoyl-CoA; LysoPA(8:0/0:0); NAD; NADH; Octanoyl-CoA; PA(8:0/i-20:0); PG(16:0/16:0); Phosphate; Pyrophosphate; Water

References:
PMID 3027100, PMID 3755721, PMID 3015943, PMID 1721057, PMID 16682971, PMID 16141072